R_reduced_model_CF_WT_P4_Bio143 (LewisLabUCSD/iCHO3K): PEPTIDE METABOLISM
Organism: an organism or community that the file does not name
5 reactions.

- h2o + phenylalanyl-leucine <=> l-leucine + l-phenylalanine in the cytosol. Metabolism (Formation/Degradation) of PheLeu, no gene assigned.
- 2 h2o + valyl-arginyl-glycine <=> l-argininium(1+) + glycine + l-valine in the cytosol. Metabolism (Formation/Degradation) of ValArgGly, no gene assigned.
- 2 h2o + valyl-lysyl-tyrosine <=> l-lysinium(1+) + l-tyrosine + l-valine in the cytosol. Metabolism (Formation/Degradation) of ValLystyr, no gene assigned.
- 2 h2o + valyl-tryptophanyl-valine <=> l-tryptophan + 2 l-valine in the cytosol. Metabolism (Formation/Degradation) of ValTrpVal, no gene assigned.
- h2o + valyl-valine <=> 2 l-valine in the cytosol. Metabolism (Formation/Degradation) of ValVal, no gene assigned.